A KEGG organism pathway
Organism: Agrococcus sp. SL85 (Prokaryotes > Bacteria > Actinomycetota > Agrococcus)
Derived from the reference map by orthology, which does not show that the pathway is active here.
Only part of this genome's gene assignments is listed here.

Reaction sequence 1 (genes listed for only part of it)
1. IMP => N6-(1,2-Dicarboxyethyl)-AMP. Reaction R01135.
2. N6-(1,2-Dicarboxyethyl)-AMP => AMP. N6-(1,2-Dicarboxyethyl)-AMP <=> Fumarate + AMP (R01083, EC 4.3.2.2). Catalysed by adenylosuccinate lyase: purB (OVA14_04185).
3. AMP <=> ADP. Reaction R00127 or R00333.
4. ADP <=> ATP. ATP + NDP <=> ADP + Nucleoside triphosphate (R00331, EC 2.7.4.6). Catalysed by nucleoside-diphosphate kinase: ndk (OVA14_12525).

Reaction sequence 2 (genes listed for only part of it)
1. ADP => dADP. Reaction R02017.
2. dADP <=> dATP. ATP + dADP <=> ADP + dATP (R01137, EC 2.7.4.6). Catalysed by nucleoside-diphosphate kinase: ndk.
3. New starting compound: GDP => dGDP. Reaction R02019.
4. dGDP <=> dGTP. ATP + dGDP <=> ADP + dGTP (R01857, EC 2.7.4.6). Catalysed by nucleoside-diphosphate kinase: ndk.
5. New starting compound: CDP => dCDP. Reaction R02024.
6. dCDP <=> dCTP. ATP + dCDP <=> ADP + dCTP (R02326, EC 2.7.4.6). Catalysed by nucleoside-diphosphate kinase: ndk.
7. New starting compound: UDP <=> dUDP. Reaction R02018.
8. dUDP <=> dUTP. ATP + dUDP <=> ADP + dUTP (R02331, EC 2.7.4.6). Catalysed by nucleoside-diphosphate kinase: ndk.

Reaction sequence 3 (genes listed for only part of it)
1. UDP <=> dUDP. Reaction R02018.
2. dUDP <=> dUTP. Reaction R02331 (ndk), as in step 8 of reaction sequence 2.
3. dUTP => dUMP. dUTP + H2O <=> dUMP + Diphosphate (R02100, EC 3.6.1.23). Catalysed by dUTP diphosphatase: dut (OVA14_10760).
4. dUMP => dTMP. Reaction R02101 or R06613.
5. dTMP => dTDP. ATP + dTMP <=> ADP + dTDP (R02094, EC 2.7.4.9). Catalysed by dTMP kinase: tmk (OVA14_07020).
6. dTDP <=> dTTP. ATP + dTDP <=> ADP + dTTP (R02093, EC 2.7.4.6). Catalysed by nucleoside-diphosphate kinase: ndk.

Reaction sequence 4 (genes listed for only part of it)
1. UMP <=> UDP. ATP + UMP <=> ADP + UDP (R00158, EC 2.7.4.22). Catalysed by uridylate kinase: pyrH (OVA14_09845).
2. UDP <=> UTP. ATP + UDP <=> ADP + UTP (R00156, EC 2.7.4.6). Catalysed by nucleoside-diphosphate kinase: ndk.
3. UTP => CTP. Reaction R00571 or R00573.
4. CTP <=> CDP. ATP + CDP <=> ADP + CTP (R00570, EC 2.7.4.6). Catalysed by nucleoside-diphosphate kinase: ndk.

Further reactions
* GDP <=> GTP. ATP + GDP <=> ADP + GTP (R00330, EC 2.7.4.6). Catalysed by nucleoside-diphosphate kinase: ndk.
* Hypoxanthine => IMP. IMP + Diphosphate <=> Hypoxanthine + 5-Phospho-alpha-D-ribose 1-diphosphate (R01132, EC 2.4.2.8). Catalysed by hypoxanthine phosphoribosyltransferase: hpt (OVA14_03035).
* Guanine => GMP. GMP + Diphosphate <=> Guanine + 5-Phospho-alpha-D-ribose 1-diphosphate (R01229, EC 2.4.2.8). Catalysed by hypoxanthine phosphoribosyltransferase: hpt.
* Uracil => UMP. UMP + Diphosphate <=> Uracil + 5-Phospho-alpha-D-ribose 1-diphosphate (R00966, EC 2.4.2.9). Catalysed by uracil phosphoribosyltransferase: upp (OVA14_06235); pyrimidine operon attenuation protein / uracil phosphoribosyltransferase: pyrR (OVA14_11090).
* CMP <=> CDP. ATP + CMP <=> ADP + CDP (R00512, EC 2.7.4.25). Catalysed by CMP/dCMP kinase: cmk (OVA14_13300).
* dUMP => dUDP. ATP + dUMP <=> ADP + dUDP (R02098, EC 2.7.4.9). Catalysed by dTMP kinase: tmk.
* dCMP <=> dCDP. ATP + dCMP <=> ADP + dCDP (R01665, EC 2.7.4.25). Catalysed by CMP/dCMP kinase: cmk.
* dCTP => dUTP. dCTP + H2O <=> dUTP + Ammonia (R02325, EC 3.5.4.13). Catalysed by dCTP deaminase: dcd (OVA14_05250).
* Xanthine => Xanthosine 5'-phosphate. Xanthosine 5'-phosphate + Diphosphate <=> Xanthine + 5-Phospho-alpha-D-ribose 1-diphosphate (R02142, EC 2.4.2.8). Catalysed by hypoxanthine phosphoribosyltransferase: hpt.
* dIDP <=> dITP. ATP + dIDP <=> ADP + dITP (R03530, EC 2.7.4.6). Catalysed by nucleoside-diphosphate kinase: ndk.
* IDP <=> ITP. ATP + IDP <=> ADP + ITP (R00722, EC 2.7.4.6). Catalysed by nucleoside-diphosphate kinase: ndk.

The pathway described above: Nucleotide metabolism - Agrococcus sp. SL85
KEGG pathway agrs01232
Class: Pathway map

Modules complete in this genome
* Adenine ribonucleotide biosynthesis, IMP => ADP,ATP (M00049)
